2,4,6-trichlorophenol degradation in an organism or community that the file does not name
Subsystem of Rectum.out.p_ctg.gfa.seq.fa.len.circular.fa.122 (ParkinsonLab/ChickenGIT_modeling), a genome-scale metabolic model of an organism or community that the file does not name. It holds 3 reactions and 1 gene.

reaction | equation | compartment | EC | gene rule | PMID
rxn02141_c0: 3-oxoadipate:NAD+ oxidoreductase | H+ + NADH + Maleylacetate => NAD + 3-Oxoadipate | cytosol | 1.3.1.32 | Rectum_out_p_ctg_gfa_seq_fa_len_circular_1019303_1017888 | -
rxn02142_c0: 3-oxoadipate:NADP+ oxidoreductase | H+ + NADPH + Maleylacetate => NADP + 3-Oxoadipate | cytosol | 1.3.1.32 | Rectum_out_p_ctg_gfa_seq_fa_len_circular_1019303_1017888 | -
rxn16086_c0: maleylacetate reductase | H+ + NADH + 5-Methylmaleylacetate => NAD + 2-Methyl-3-oxoadipate | cytosol | 1.3.1.32 | Rectum_out_p_ctg_gfa_seq_fa_len_circular_1019303_1017888 | -